Carnitine shuttle (peroxisomal) in Homo sapiens
Subsystem of ecModel_batch (SysBioChalmers/EnzymeConstrained_humanModels), a genome-scale metabolic model of Homo sapiens. It holds 20 reactions and 7 genes.

1. HMR_3033
   L-carnitine [cytosol] + L-octanoylcarnitine [peroxisome] → L-carnitine [peroxisome] + L-octanoylcarnitine [cytosol]
   Genes: SLC25A20 or SLC25A29

2. (reversible)
   L-carnitine [peroxisome] + L-octanoylcarnitine [cytosol] → L-carnitine [cytosol] + L-octanoylcarnitine [peroxisome]
   Genes: SLC25A20 or SLC25A29

3. HMR_3035
   L-carnitine [cytosol] + O-propanoylcarnitine [peroxisome] → L-carnitine [peroxisome] + O-propanoylcarnitine [cytosol]
   Genes: SLC25A20 or SLC25A29

4. (reversible)
   L-carnitine [peroxisome] + O-propanoylcarnitine [cytosol] → L-carnitine [cytosol] + O-propanoylcarnitine [peroxisome]
   Genes: SLC25A20 or SLC25A29

5. (No1)
   L-carnitine [cytosol] + O-acetylcarnitine [peroxisome] + 7.215e-06 prot_P43155 [extracellular] → L-carnitine [peroxisome] + O-acetylcarnitine [cytosol]
   Genes: CRAT

6. (reversible) (arm)
   L-carnitine + malonyl-CoA → pmet_HMR_3028_REV  (peroxisome)
   Genes: CPT1A or CPT1C or CPT1B

7. (reversible) (No1)
   0.0057438 prot_P50416 [extracellular] + pmet_HMR_3028_REV [peroxisome] → CoA [peroxisome] + malonyl-carnitin [peroxisome]
   Genes: CPT1A

8. (arm)
   CoA + malonyl-carnitin → pmet_HMR_3028  (peroxisome)
   Genes: CPT1A or CPT1C or CPT1B

9. (No1)
   0.0057438 prot_P50416 [extracellular] + pmet_HMR_3028 [peroxisome] → L-carnitine [peroxisome] + malonyl-CoA [peroxisome]
   Genes: CPT1A

10. (reversible) (No1)
   L-carnitine [peroxisome] + O-acetylcarnitine [cytosol] + 7.215e-06 prot_P43155 [extracellular] → L-carnitine [cytosol] + O-acetylcarnitine [peroxisome]
   Genes: CRAT

11. (No1)
   CoA [peroxisome] + O-acetylcarnitine [peroxisome] + 7.215e-06 prot_P43155 [extracellular] → acetyl-CoA [peroxisome] + L-carnitine [peroxisome]
   Genes: CRAT

12. (reversible) (No1)
   acetyl-CoA [peroxisome] + L-carnitine [peroxisome] + 7.215e-06 prot_P43155 [extracellular] → CoA [peroxisome] + O-acetylcarnitine [peroxisome]
   Genes: CRAT

13. (reversible) (No1)
   L-carnitine [peroxisome] + octanoyl-CoA [peroxisome] + 0.00075689 prot_Q9UKG9 [extracellular] → CoA [peroxisome] + L-octanoylcarnitine [peroxisome]
   Genes: CROT

14. (No1)
   CoA [peroxisome] + L-octanoylcarnitine [peroxisome] + 0.00075689 prot_Q9UKG9 [extracellular] → L-carnitine [peroxisome] + octanoyl-CoA [peroxisome]
   Genes: CROT

15. (reversible) (No1)
   L-carnitine [peroxisome] + propanoyl-CoA [peroxisome] + 7.215e-06 prot_P43155 [extracellular] → CoA [peroxisome] + O-propanoylcarnitine [peroxisome]
   Genes: CRAT

16. (No1)
   CoA [peroxisome] + O-propanoylcarnitine [peroxisome] + 7.215e-06 prot_P43155 [extracellular] → L-carnitine [peroxisome] + propanoyl-CoA [peroxisome]
   Genes: CRAT

17. (No2)
   0.0057438 prot_Q8TCG5 [extracellular] + pmet_HMR_3028 [peroxisome] → L-carnitine [peroxisome] + malonyl-CoA [peroxisome]
   Genes: CPT1C

18. (No3)
   0.0057438 prot_Q92523 [extracellular] + pmet_HMR_3028 [peroxisome] → L-carnitine [peroxisome] + malonyl-CoA [peroxisome]
   Genes: CPT1B

19. (reversible) (No2)
   0.0057438 prot_Q8TCG5 [extracellular] + pmet_HMR_3028_REV [peroxisome] → CoA [peroxisome] + malonyl-carnitin [peroxisome]
   Genes: CPT1C

20. (reversible) (No3)
   0.0057438 prot_Q92523 [extracellular] + pmet_HMR_3028_REV [peroxisome] → CoA [peroxisome] + malonyl-carnitin [peroxisome]
   Genes: CPT1B